One subsystem of BA (cumbof/muODE), a genome-scale metabolic model of an organism or community that the file does not name: 15 reactions and 6 genes.

reaction | equation | compartment | EC | gene rule | PMID
5-Methyltetrahydrofolate:L-homocysteine S-methyltransferase | Homocysteine + 5-Methyltetrahydrofolate => L-Methionine + Tetrahydrofolate | cytosol | 2.1.1.13 | - | -
5,6,7,8-Tetrahydrofolate:NAD+ oxidoreductase | NAD + Tetrahydrofolate <=> H+ + NADH + Dihydrofolate | cytosol | 1.5.1.3 | AP009256_1_400 | -
5,6,7,8-Tetrahydrofolate:NADP+ oxidoreductase | NADP + Tetrahydrofolate <=> H+ + NADPH + Dihydrofolate | cytosol | 1.5.1.3 | AP009256_1_400 | -
Dihydrofolate:NAD+ oxidoreductase | NAD + Dihydrofolate <=> H+ + NADH + Folate | cytosol | 1.5.1.3 | AP009256_1_400 | -
Dihydrofolate:NADP+ oxidoreductase | H+ + NADPH + Folate => NADP + Dihydrofolate | cytosol | 1.5.1.3 | AP009256_1_400 | -
5,6,7,8-tetrahydrofolate:NADP+ oxidoreductase | 2 H+ + 2 NADPH + Folate => 2 NADP + Tetrahydrofolate | cytosol | 1.5.1.3 | AP009256_1_400 | -
5,10-Methylenetetrahydrofolate:glycine hydroxymethyltransferase | H2O + Glycine + 5-10-Methylenetetrahydrofolate <=> L-Serine + Tetrahydrofolate | cytosol | 2.1.2.1 | AP009256_1_939 | -
5,10-methylenetetrahydromethanopterin:glycine hydroxymethyltransferase | L-Serine + H4MPT => H2O + Glycine + 5,10-Methylenetetrahydromethanopterin | cytosol | 2.1.2.1 | AP009256_1_939 | - Closed in the default model.
glycine synthase | NAD + Glycine + Tetrahydrofolate => CO2 + NADH + NH3 + 5-10-Methylenetetrahydrofolate | cytosol | 1.8.1.4 | AP009256_1_982 | -
5,10-methylenetetrahydrofolate:NADP+ oxidoreductase | NADP + 5-10-Methylenetetrahydrofolate <=> NADPH + 5-10-Methenyltetrahydrofolate | cytosol | 1.5.1.5 | AP009256_1_694 | -
5,10-Methenyltetrahydrofolate 5-hydrolase(decyclizing) | H2O + 5-10-Methenyltetrahydrofolate <=> H+ + 10-Formyltetrahydrofolate | cytosol | 3.5.4.9 | AP009256_1_694 | -
5,10-Methylenetetrahydrofolate:dUMP C-methyltransferase | 5-10-Methylenetetrahydrofolate + dUMP => Dihydrofolate + dTMP | cytosol | 2.1.1.45 | AP009256_1_399 | -
TMDSf | 5-10-Methylenetetrahydrofolate + dUMP + FMNH2 <=> H+ + FMN + Tetrahydrofolate + dTMP | cytosol | 2.1.1.45 | AP009256_1_399 | -
5,6,7,8-Tetrahydrofolate:NAD+ oxidoreductase | 2 H+ + 2 NADH + Folate => 2 NAD + Tetrahydrofolate | cytosol | 1.5.1.3 | AP009256_1_400 | -
5-methyltetrahydropteroyltri-L-glutamate:L-selenohomocysteine Se-methyltransferase | 5-Methyltetrahydropteroyltri-L-glutamate + Selenohomocysteine <=> Tetrahydropteroyltri-L-glutamate + Selenomethionine | cytosol | 2.1.1.14 | AP009256_1_782 | -

Subsystem: N10-formyl-tetrahydrofolate biosynthesis